One subsystem of metaCycRxns (SysBioChalmers/RAVEN), a genome-scale metabolic model of an organism or community that the file does not name: 7 reactions.

1. arsenate reductase (glutaredoxin), EC 1.20.4.1
   Arsenate + H+ + Red-Glutaredoxins -> Arsenite + Ox-Glutaredoxins + H2O

2. S-adenosyl-L-methionine:arsenite As-methyltransferase, EC 2.1.1.137
   Arsenite + S-Adenosyl-L-methionine -> S-Adenosyl-homocysteine + Methylarsonate + H+

3. gluthathione:methylarsonate oxidoreductase, EC 1.20.4.2
   2 GSH + Methylarsonate -> Methylarsonite + Oxidized glutathione

4. S-adenosyl-L-methionine:methylarsonite As-methyltransferase, EC 2.1.1.137
   Methylarsonite + S-Adenosyl-L-methionine -> S-Adenosyl-homocysteine + Cacodylate + 2 H+

5. RXN-6981
   Cacodylate + A(H2) + H+ -> an oxidized electron carrier + DMAIII + H2O

6. RXN-7001, EC 2.4.2.1
   Arsenate + Purine-Ribonucleosides -> Purine-Bases + ribose-1-arsenate

7. RXN-7002
   Dihydrolipoate + H+ + ribose-1-arsenate -> Arsenite + D-Ribose + (R)-Lipoic acid
   Evidence: PMID 12018991

Subsystem: arsenate detoxification I (glutaredoxin)